Transport, extracellular in Eikenella corrodens ATCC 23834
Subsystem of AGORA 1.03 Eikenella corrodens ATCC 23834, a genome-scale metabolic model of Eikenella corrodens ATCC 23834. It holds 106 reactions and 49 genes.

1. L-Dopa transport in via proton symport
   L-dopa [extracellular space] + H+ [extracellular space] -> L-dopa [cytosol] + H+ [cytosol]

2. L-Dopa transport in via proton symport
   5-hydroxy-L-tryptophan [extracellular space] + H+ [extracellular space] -> 5-hydroxy-L-tryptophan [cytosol] + H+ [cytosol]

3. N-Acetyl-D-glucosamine transport via PEP:Pyr PTS
   N-acetyl-D-glucosamine [extracellular space] + Phosphoenolpyruvate [cytosol] -> N-acetyl-D-glucosamine 6-phosphate(2-) [cytosol] + pyruvate [cytosol]
   Genes: unknown genes and g.2194.peg.1893 and unknown gene

4. acetate transporter
   acetate [extracellular space] <-> acetate [cytosol]

5. 2-oxoglutarate reversible transport via symport
   2-Oxoglutarate [extracellular space] + H+ [extracellular space] <-> 2-Oxoglutarate [cytosol] + H+ [cytosol]
   Genes: g.2194.peg.354

6. L-Alanine Reversible Transport via Proton Symport
   L-alanine [extracellular space] + H+ [extracellular space] <-> L-alanine [cytosol] + H+ [cytosol]

7. arbutin transport via PEP:Pyr PTS
   Arbutin [extracellular space] + Phosphoenolpyruvate [cytosol] -> Arbutin 6-phosphate [cytosol] + pyruvate [cytosol]
   Genes: unknown gene and g.2194.peg.1893 and unknown genes

8. L-arganine reversible transport via proton symport
   L-argininium(1+) [extracellular space] + H+ [extracellular space] <-> L-argininium(1+) [cytosol] + H+ [cytosol]

9. L-asparagine reversible transport via proton symport
   L-asparagine [extracellular space] + H+ [extracellular space] <-> L-asparagine [cytosol] + H+ [cytosol]
   Genes: g.2194.peg.630

10. L-aspartate reversible transport via proton symport
   L-aspartate(1-) [extracellular space] + H+ [extracellular space] <-> L-aspartate(1-) [cytosol] + H+ [cytosol]
   Genes: g.2194.peg.630 and unknown gene

11. Calcium transport via proton antiport, irreversible
   calcium(2+) [extracellular space] + H+ [cytosol] -> calcium(2+) [cytosol] + H+ [extracellular space]
   Genes: unknown gene

12. CO2 Transporter via Diffusion
   CO2 [extracellular space] <-> CO2 [cytosol]
   Genes: unknown gene

13. cobalt transport in/out via permease (no H+)
   Co2+ [cytosol] <-> Co2+ [extracellular space]
   Genes: unknown gene

14. L-cysteine reversible transport via proton symport
   L-cysteine [extracellular space] + H+ [extracellular space] <-> L-cysteine [cytosol] + H+ [cytosol]

15. D-Alanine Transport via Proton Symport
   D-alanine [extracellular space] + H+ [extracellular space] <-> D-alanine [cytosol] + H+ [cytosol]
   Genes: g.2194.peg.268 or (unknown gene and g.2194.peg.268)

16. Dopamine transport out via proton symport
   dopaminium(1+) [cytosol] + H+ [cytosol] -> dopaminium(1+) [extracellular space] + H+ [extracellular space]

17. d_Serine transport via proton symport
   H+ [extracellular space] + D-serine [extracellular space] <-> H+ [cytosol] + D-serine [cytosol]
   Genes: g.2194.peg.268

18. iron (II) transport via ABC system
   ATP [cytosol] + Fe2+ [extracellular space] + H2O [cytosol] -> ADP [cytosol] + Fe2+ [cytosol] + H+ [cytosol] + phosphate [cytosol]
   Genes: g.2194.peg.2135

19. Fe2 NAD oxidoreductase
   2 Fe2+ + H+ + NAD+ <-> 2 Fe3+ + NADH  (cytosol)
   Genes: g.2194.peg.1244

20. iron (III) transport via ABC system, EC 3.6.3.30
   ATP [cytosol] + Fe3+ [extracellular space] + H2O [cytosol] -> ADP [cytosol] + Fe3+ [cytosol] + H+ [cytosol] + phosphate [cytosol]
   Genes: unknown gene

21. iron III transport
   Fe3+ [extracellular space] -> Fe3+ [cytosol]
   Genes: g.2194.peg.82 and g.2194.peg.530

22. Folate transport via proton simport
   Folate [extracellular space] + H+ [extracellular space] <-> Folate [cytosol] + H+ [cytosol]
   Genes: unknown gene

23. formate transport in via proton symport
   Formate [extracellular space] + H+ [extracellular space] <-> Formate [cytosol] + H+ [cytosol]
   Genes: g.2194.peg.1656

24. D-fructose transport via PEP:Pyr PTS
   D-Fructose [extracellular space] + Phosphoenolpyruvate [cytosol] -> D-Fructose 1-phosphate [cytosol] + pyruvate [cytosol]
   Genes: unknown genes and g.2194.peg.1893 and unknown genes

25. fumarate reversible transport via symport
   Fumarate [extracellular space] + H+ [extracellular space] <-> Fumarate [cytosol] + H+ [cytosol]
   Genes: g.2194.peg.630

26. Galactitol transport via PEP:Pyr PTS
   galactitol [extracellular space] + Phosphoenolpyruvate [cytosol] -> Galactitol 1-phosphate [cytosol] + pyruvate [cytosol]
   Genes: unknown genes and g.2194.peg.1893 and unknown genes

27. D-glucosamine transport via PEP:Pyr PTS
   D-Glucosamine [extracellular space] + Phosphoenolpyruvate [cytosol] -> D-Glucosamine 6-phosphate [cytosol] + pyruvate [cytosol]
   Genes: g.2194.peg.1893 and unknown gene

28. D-glucose transport via PEP:Pyr PTS
   D-glucose [extracellular space] + Phosphoenolpyruvate [cytosol] -> D-Glucose 6-phosphate [cytosol] + pyruvate [cytosol]
   Genes: unknown genes and g.2194.peg.1893

29. L-glutamine transport via ABC system, EC 3.6.3.21
   ATP [cytosol] + L-glutamine [extracellular space] + H2O [cytosol] -> ADP [cytosol] + L-glutamine [cytosol] + H+ [cytosol] + phosphate [cytosol]
   Genes: g.2194.peg.322 and unknown gene and g.2194.peg.981

30. L-glutamine reversible transport via proton symport
   L-glutamine [extracellular space] + H+ [extracellular space] <-> L-glutamine [cytosol] + H+ [cytosol]

31. Na+/glutamate symport (reversible)
   L-glutamate(1-) [extracellular space] + Sodium [extracellular space] <-> L-glutamate(1-) [cytosol] + Sodium [cytosol]
   Genes: g.2194.peg.657

32. Glycerol Transport via Channel
   Glycerol [cytosol] <-> Glycerol [extracellular space]

33. Glycine Reversible Transport via Proton Symport
   Glycine [extracellular space] + H+ [extracellular space] <-> Glycine [cytosol] + H+ [cytosol]
   Genes: g.2194.peg.268

34. glycine reversible transport via sodium symport
   Glycine [extracellular space] + Sodium [extracellular space] <-> Glycine [cytosol] + Sodium [cytosol]
   Genes: g.2194.peg.2097

35. guanine transport in via proton symport reversible
   Guanine [extracellular space] + H+ [extracellular space] <-> Guanine [cytosol] + H+ [cytosol]

36. H2O Transport via Diffusion
   H2O [extracellular space] <-> H2O [cytosol]
   Genes: unknown gene

37. h2s transport (diffusion)
   Hydrogen sulfide [extracellular space] <-> Hydrogen sulfide [cytosol]

38. Hexadecanoate transport via proton symport
   H+ [extracellular space] + Hexadecanoate (n-C16:0) [extracellular space] -> H+ [cytosol] + Hexadecanoate (n-C16:0) [cytosol]
   Genes: g.2194.peg.4

39. Histamine transport out via proton symport
   H+ [cytosol] + histamium [cytosol] -> H+ [extracellular space] + histamium [extracellular space]

40. L-histidine reversible transport via proton symport
   H+ [extracellular space] + L-histidine [extracellular space] <-> H+ [cytosol] + L-histidine [cytosol]
   Genes: unknown gene

41. Hypoxanthine Transport
   Hypoxanthine [extracellular space] <-> Hypoxanthine [cytosol]
   Genes: g.2194.peg.71

42. L-isoleucine reversible transport via proton symport
   H+ [extracellular space] + L-isoleucine [extracellular space] <-> H+ [cytosol] + L-isoleucine [cytosol]
   Genes: g.2194.peg.2178

43. L-leucine reversible transport via proton symport
   H+ [extracellular space] + L-leucine [extracellular space] <-> H+ [cytosol] + L-leucine [cytosol]
   Genes: g.2194.peg.2178

44. L-lysine reversible transport via proton symport
   H+ [extracellular space] + L-lysinium(1+) [extracellular space] <-> H+ [cytosol] + L-lysinium(1+) [cytosol]
   Genes: g.2194.peg.54 or g.2194.peg.1317

45. L-Lactate Reversible Transport via Proton Symport
   H+ [extracellular space] + (S)-lactate [extracellular space] <-> H+ [cytosol] + (S)-lactate [cytosol]
   Genes: g.2194.peg.2079

46. na1[c]/malate symporter
   (S)-malate(2-) [extracellular space] + Sodium [extracellular space] <-> (S)-malate(2-) [cytosol] + Sodium [cytosol]
   Genes: g.2194.peg.354

47. L-malate reversible transport via proton symport
   H+ [extracellular space] + (S)-malate(2-) [extracellular space] <-> H+ [cytosol] + (S)-malate(2-) [cytosol]
   Genes: g.2194.peg.630 or g.2194.peg.354

48. maltose transport via PEP:Pyr PTS
   Maltose [extracellular space] + Phosphoenolpyruvate [cytosol] -> Maltose 6-phosphate [cytosol] + pyruvate [cytosol]
   Genes: unknown genes and g.2194.peg.1893

49. D-mannose transport via PEP:Pyr PTS
   D-Mannose [extracellular space] + Phosphoenolpyruvate [cytosol] -> D-Mannose 6-phosphate [cytosol] + pyruvate [cytosol]
   Genes: unknown gene and g.2194.peg.1893 and unknown genes

50. D-methionine transport via ABC system
   ATP [cytosol] + H2O [cytosol] + D-Methionine [extracellular space] -> ADP [cytosol] + H+ [cytosol] + D-Methionine [cytosol] + phosphate [cytosol]
   Genes: g.2194.peg.49 and unknown gene and g.2194.peg.458

51. L-methionine S-oxide transport via ABC system
   ATP [cytosol] + H2O [cytosol] + L-Methionine Sulfoxide [extracellular space] -> ADP [cytosol] + H+ [cytosol] + L-Methionine Sulfoxide [cytosol] + phosphate [cytosol]
   Genes: unknown gene and g.2194.peg.458 and g.2194.peg.49

52. L-methionine-S-oxide reductase, reversible
   L-Methionine Sulfoxide + Reduced thioredoxin <-> H2O + L-methionine + Oxidized thioredoxin  (cytosol)
   Genes: g.2194.peg.1026

53. L-methionine reversible transport via proton symport
   H+ [extracellular space] + L-methionine [extracellular space] <-> H+ [cytosol] + L-methionine [cytosol]

54. L-methionine R-oxide transport via ABC system
   ATP [cytosol] + H2O [cytosol] + L-methionine-R-sulfoxide [extracellular space] -> ADP [cytosol] + H+ [cytosol] + L-methionine-R-sulfoxide [cytosol] + phosphate [cytosol]
   Genes: unknown gene and g.2194.peg.49 and g.2194.peg.458

55. L-methionine transport via ABC system
   ATP [cytosol] + H2O [cytosol] + L-methionine [extracellular space] -> ADP [cytosol] + H+ [cytosol] + L-methionine [cytosol] + phosphate [cytosol]
   Genes: g.2194.peg.49 and unknown gene and g.2194.peg.458

56. magnesium transport via ABC system, EC 3.6.3.2
   ATP [cytosol] + H2O [cytosol] + magnesium [extracellular space] -> ADP [cytosol] + H+ [cytosol] + magnesium [cytosol] + phosphate [cytosol]
   Genes: unknown gene

57. Menaquinone secretion (menaquinone 7)
   Menaquinone 7 [extracellular space] -> Menaquinone 7 [cytosol]
   Genes: unknown gene

58. mannitol transport via PEP:Pyr PTS
   D-Mannitol [extracellular space] + Phosphoenolpyruvate [cytosol] -> D-Mannitol 1-phosphate [cytosol] + pyruvate [cytosol]
   Genes: unknown genes and g.2194.peg.1893

59. manganese transport via ABC system, EC 3.6.3.35
   ATP [cytosol] + H2O [cytosol] + Mn2+ [extracellular space] -> ADP [cytosol] + H+ [cytosol] + Mn2+ [cytosol] + phosphate [cytosol]
   Genes: g.2194.peg.2053 and g.2194.peg.2077 and g.2194.peg.2015 and g.2194.peg.2254

60. Nicotinic acid transport by proton symport reversible
   H+ [cytosol] + Nicotinate [cytosol] <-> H+ [extracellular space] + Nicotinate [extracellular space]

61. Transport of Ammonium ion
   Ammonium [extracellular space] <-> Ammonium [cytosol]

62. nitrite transport in via proton symport, reversible
   H+ [extracellular space] + Nitrite [extracellular space] <-> H+ [cytosol] + Nitrite [cytosol]
   Genes: g.2194.peg.595 or g.2194.peg.402

63. nitrate transport in via proton symport
   H+ [extracellular space] + Nitrate [extracellular space] -> H+ [cytosol] + Nitrate [cytosol]
   Genes: g.2194.peg.595 or g.2194.peg.402

64. O2 Transport (Diffusion)
   O2 [extracellular space] <-> O2 [cytosol]
   Genes: unknown gene

65. Octadecanoate transport via proton symport
   H+ [extracellular space] + octadecanoate (n-C18:0) [extracellular space] -> H+ [cytosol] + octadecanoate (n-C18:0) [cytosol]
   Genes: g.2194.peg.4

66. L-phenylalanine reversible transport via proton symport
   H+ [extracellular space] + L-phenylalanine [extracellular space] <-> H+ [cytosol] + L-phenylalanine [cytosol]
   Genes: unknown gene

67. phosphate transport via ABC system, EC 3.6.3.27
   ATP [cytosol] + H2O [cytosol] + phosphate [extracellular space] -> ADP [cytosol] + H+ [cytosol] + 2 phosphate [cytosol]

68. Transport of Orthophosphate
   H+ [extracellular space] + phosphate [extracellular space] <-> H+ [cytosol] + phosphate [cytosol]
   Genes: g.2194.peg.708

69. propionate transporter, irreversible
   propionate [cytosol] -> propionate [extracellular space]

70. Diphosphate export via proton symport
   H+ [cytosol] + Diphosphate [cytosol] -> H+ [extracellular space] + Diphosphate [extracellular space]
   Genes: g.2194.peg.708

71. L-Proline Reversible Transport via Proton Symport
   H+ [extracellular space] + L-proline [extracellular space] <-> H+ [cytosol] + L-proline [cytosol]

72. Na+/Proline-L Symporter
   Sodium [extracellular space] + L-proline [extracellular space] -> Sodium [cytosol] + L-proline [cytosol]
   Genes: g.2194.peg.302

73. putrescine/ornithine antiporter
   Ornithine [cytosol] + Putrescine [extracellular space] <-> Ornithine [extracellular space] + Putrescine [cytosol]
   Genes: g.2194.peg.1570

74. Putrescine-ABC transport, EC 3.6.3.31
   ATP [cytosol] + H2O [cytosol] + Putrescine [extracellular space] -> ADP [cytosol] + H+ [cytosol] + phosphate [cytosol] + Putrescine [cytosol]
   Genes: g.2194.peg.526 and unknown gene and g.2194.peg.86 and unknown genes and g.2194.peg.348 and unknown gene

75. putrescine transport in via proton symport
   H+ [extracellular space] + Putrescine [extracellular space] -> H+ [cytosol] + Putrescine [cytosol]
   Genes: g.2194.peg.1570

76. Pyridoxamine transport via ECF transporter
   ATP [cytosol] + H2O [cytosol] + Pyridoxamine [extracellular space] -> ADP [cytosol] + H+ [cytosol] + phosphate [cytosol] + Pyridoxamine [cytosol]

77. Pyridoxine transport via ECF transporter
   ATP [cytosol] + H2O [cytosol] + Pyridoxine [extracellular space] -> ADP [cytosol] + H+ [cytosol] + phosphate [cytosol] + Pyridoxine [cytosol]

78. Pyridoxal transport via ECF transporter
   ATP [cytosol] + H2O [cytosol] + Pyridoxal [extracellular space] -> ADP [cytosol] + H+ [cytosol] + phosphate [cytosol] + Pyridoxal [cytosol]

79. salicin transport via PEP:Pyr PTS
   Phosphoenolpyruvate [cytosol] + Salicin [extracellular space] -> pyruvate [cytosol] + Salicin 6-phosphate [cytosol]
   Genes: g.2194.peg.1893 and unknown genes

80. D sorbitol transport via PEPPyr PTS
   Phosphoenolpyruvate [cytosol] + D-glucitol [extracellular space] -> pyruvate [cytosol] + D-Sorbitol 6-phosphate [cytosol]
   Genes: unknown genes and g.2194.peg.1893

81. L-serine reversible transport via proton symport
   H+ [extracellular space] + L-serine [extracellular space] <-> H+ [cytosol] + L-serine [cytosol]
   Genes: g.2194.peg.268

82. sulfate transport in via proton symport
   H+ [extracellular space] + sulfate [extracellular space] <-> H+ [cytosol] + sulfate [cytosol]
   Genes: g.2194.peg.690

83. spermidine transport via ABC system, EC 3.6.3.31
   ATP [cytosol] + H2O [cytosol] + Spermidine [extracellular space] -> ADP [cytosol] + H+ [cytosol] + phosphate [cytosol] + Spermidine [cytosol]
   Genes: g.2194.peg.348 and unknown genes and g.2194.peg.526 and g.2194.peg.86 and unknown genes

84. Dopamine transport out via proton symport
   H+ [cytosol] + serotonin(1+) [cytosol] -> H+ [extracellular space] + serotonin(1+) [extracellular space]

85. succinate transport via proton symport
   H+ [extracellular space] + Succinate [extracellular space] <-> H+ [cytosol] + Succinate [cytosol]
   Genes: g.2194.peg.630

86. sucrose transport via PEP:Pyr PTS
   Phosphoenolpyruvate [cytosol] + Sucrose [extracellular space] -> pyruvate [cytosol] + Sucrose 6-phosphate [cytosol]
   Genes: unknown genes and g.2194.peg.1893 and unknown gene

87. thiamine transport via ABC system
   ATP [cytosol] + H2O [cytosol] + Thiamin [extracellular space] -> ADP [cytosol] + H+ [cytosol] + phosphate [cytosol] + Thiamin [cytosol]

88. Thymidine transport reversible
   Thymidine [extracellular space] <-> Thymidine [cytosol]

89. trehalose transport via PEP:Pyr PTS, EC 2.7.1.69
   Phosphoenolpyruvate [cytosol] + Trehalose [extracellular space] -> pyruvate [cytosol] + alpha,alpha-Trehalose 6-phosphate [cytosol]
   Genes: unknown gene and g.2194.peg.1893 and unknown genes

90. L-tryptophan reversible transport via proton symport
   H+ [extracellular space] + L-tryptophan [extracellular space] <-> H+ [cytosol] + L-tryptophan [cytosol]
   Genes: g.2194.peg.1012

91. Tryptamine transport out via proton symport
   H+ [cytosol] + tryptaminium [cytosol] -> H+ [extracellular space] + tryptaminium [extracellular space]

92. thiosulfate transport via ABC system, EC 3.6.3.25
   ATP [cytosol] + H2O [cytosol] + thiosulfate(2-) [extracellular space] -> ADP [cytosol] + H+ [cytosol] + phosphate [cytosol] + thiosulfate(2-) [cytosol]
   Genes: unknown gene

93. Tetradecanoate transport via proton symport
   H+ [extracellular space] + tetradecanoate (n-C14:0) [extracellular space] -> H+ [cytosol] + tetradecanoate (n-C14:0) [cytosol]
   Genes: g.2194.peg.4

94. Tyramine transport in via proton symport reversible
   H+ [extracellular space] + tyraminium [extracellular space] <-> H+ [cytosol] + tyraminium [cytosol]

95. uracil transport in via proton symport
   H+ [extracellular space] + uracil [extracellular space] -> H+ [cytosol] + uracil [cytosol]
   Genes: g.2194.peg.392

96. Urea Transport via Facilitate Diffusion
   Urea [extracellular space] <-> Urea [cytosol]

97. L-valine reversible transport via proton symport
   H+ [extracellular space] + L-valine [extracellular space] <-> H+ [cytosol] + L-valine [cytosol]
   Genes: g.2194.peg.2178

98. xanthine transport in via proton symport
   H+ [extracellular space] + Xanthine [extracellular space] <-> H+ [cytosol] + Xanthine [cytosol]
   Genes: g.2194.peg.1206

99. Major Facilitator(MFS) TCDB:2.A.1.14.6
   Chloride [extracellular space] <-> Chloride [cytosol]
   Genes: g.2194.peg.2180 or g.2194.peg.126

100. cadmium transport out via antiport, reversible
   Cadmium [cytosol] + H+ [extracellular space] + potassium [extracellular space] <-> Cadmium [extracellular space] + H+ [cytosol] + potassium [cytosol]
   Genes: g.2194.peg.570 or g.2194.peg.47

101. potassium transport via uniport reversible (facilitated diffusion)
   potassium [extracellular space] <-> potassium [cytosol]
   Genes: g.2194.peg.1995

102. potassium proton antiporter irreversible
   H+ [extracellular space] + potassium [cytosol] -> H+ [cytosol] + potassium [extracellular space]
   Genes: g.2194.peg.244 or g.2194.peg.149

103. Zinc transport out via antiport
   H+ [extracellular space] + potassium [extracellular space] + Zinc [cytosol] <-> H+ [cytosol] + potassium [cytosol] + Zinc [extracellular space]
   Genes: g.2194.peg.47 or g.2194.peg.570

104. zinc transport via ABC system, EC 3.6.3.5
   ATP [cytosol] + H2O [cytosol] + Zinc [extracellular space] -> ADP [cytosol] + H+ [cytosol] + phosphate [cytosol] + Zinc [cytosol]
   Genes: g.2194.peg.760 and g.2194.peg.936 and g.2194.peg.826

105. Copper transport via ABC system, EC 3.6.3.4
   ATP [cytosol] + Cu2+ [extracellular space] + H2O [cytosol] -> ADP [cytosol] + Cu2+ [cytosol] + H+ [cytosol] + phosphate [cytosol]
   Genes: g.2194.peg.1592

106. Copper export via ATPase, EC 3.6.3, 3.6.3.4
   ATP [cytosol] + Cu2+ [cytosol] + H2O [cytosol] -> ADP [cytosol] + Cu2+ [extracellular space] + H+ [cytosol] + phosphate [cytosol]
   Genes: g.2194.peg.1592